# beta-Alanine metabolism - Afipia carboxidovorans OM5 (Goettingen)
KEGG pathway ocg00410
Organism: Afipia carboxidovorans OM5 (Goettingen) (Prokaryotes > Bacteria > Alphaproteobacteria > Afipia)
Derived from the reference map by orthology, which does not show that the pathway is active here.
Class: Metabolism > Metabolism of other amino acids

## Reactions
- Propenoyl-CoA <=> 3-Hydroxypropionyl-CoA. 3-Hydroxypropionyl-CoA <=> Propenoyl-CoA + H2O (R03045, EC 4.2.1.17). Catalysed by 3-hydroxyacyl-CoA dehydrogenase / enoyl-CoA hydratase / 3-hydroxybutyryl-CoA epimerase: fadJ (OCA5_c27450).
- 3-Oxopropanoate => Acetyl-CoA. 3-Oxopropanoate + CoA + NAD+ <=> Acetyl-CoA + CO2 + NADH + H+ (R00705, EC 1.2.1.18, 1.2.1.27). Catalysed by malonate-semialdehyde dehydrogenase (acetylating) / methylmalonate-semialdehyde dehydrogenase: iolA (OCA5_c06330), mmsA (OCA5_c11920).
- 3-Oxopropanoate => Acetyl-CoA. 3-Oxopropanoate + CoA + NADP+ <=> Acetyl-CoA + CO2 + NADPH + H+ (R00706, EC 1.2.1.18). Catalysed by malonate-semialdehyde dehydrogenase (acetylating) / methylmalonate-semialdehyde dehydrogenase: iolA, mmsA.
- 3-Oxopropanoate <=> beta-Alanine. L-Alanine + 3-Oxopropanoate <=> Pyruvate + beta-Alanine (R00907, EC 2.6.1.18). Catalysed by beta-alanine--pyruvate transaminase: OCA5_c08870.
- beta-Alanine => Pantothenate. ATP + (R)-Pantoate + beta-Alanine <=> AMP + Diphosphate + Pantothenate (R02473, EC 6.3.2.1). Catalysed by pantoate--beta-alanine ligase: panC (OCA5_c22490).
- Malonyl-CoA => Acetyl-CoA. Malonyl-CoA <=> Acetyl-CoA + CO2 (R00233, EC 4.1.1.9). Catalysed by malonyl-CoA decarboxylase: OCA5_c00070, OCA5_c12700.
- 3-Ureidopropionate <=> beta-Alanine. 3-Ureidopropionate + H2O <=> beta-Alanine + CO2 + Ammonia (R00905, EC 3.5.1.6). Catalysed by beta-ureidopropionase / N-carbamoyl-L-amino-acid hydrolase: amaB (OCA5_c13690).
- 3-Aminopropanal => beta-Alanine. 3-Aminopropanal + NAD+ + H2O <=> beta-Alanine + NADH + H+ (R00904, EC 1.2.1.3). Catalysed by aldehyde dehydrogenase (NAD+): dhaS (OCA5_c28640).
- 4-Aminobutyraldehyde => 4-Aminobutanoate. 4-Aminobutyraldehyde + NAD+ + H2O <=> 4-Aminobutanoate + NADH + H+ (R02549, EC 1.2.1.3). Catalysed by aldehyde dehydrogenase (NAD+): dhaS.
